One subsystem of 1496.3129.PATRIC.KEGGprot.bhi (csbl/cdifficile_diet_interactions), a genome-scale metabolic model of an organism or community that the file does not name: 4 reactions and 4 genes.
The model file names no subsystems; reactions are grouped by the subsystem or pathway that their identifiers have in BiGG, VMH, KEGG or MetaCyc, so a group may be only a fragment of its pathway.
Gene identifiers with a prefix, such as psyt:DSAG12_01122, appear to be sequence matches in KEGG and can belong to other species.

1. Propanoyl-Coa:(Acceptor) 2,3-Oxidoreductase, EC 1.3.99.3
   Acrylyl-CoA + FADH2 -> FAD + Propionyl-CoA  (cytosol)
   Genes: psyt:DSAG12_01122

2. 3-aminopropanal:NAD+ oxidoreductase, EC 1.2.1.-, 1.2.1.19, 1.2.1.3
   3-Aminopropanal + H2O + NAD <-> NADH + 2 H+ + beta-Alanine  (cytosol)
   Genes: cdf:CD630_22060

3. Pantoate:Beta-Alanine Ligase (Amp-Forming), EC 6.3.2.1
   ATP + beta-Alanine + Pantoate -> PAN + PPi + AMP + 2 H+  (cytosol)
   Genes: cdf:CD630_15120

4. 3-Aminopropanoate:2-oxoglutarate aminotransferase, EC 2.6.1.19, 2.6.1.55
   2-Oxoglutarate + beta-Alanine <-> L-Glutamate + 3-Oxopropanoate  (cytosol)
   Genes: cdf:CD630_21580

Genes: cdf:CD630_15120, psyt:DSAG12_01122, cdf:CD630_22060, cdf:CD630_21580

Subsystem: beta-Alanine metabolism